# Cardiolipin Biosynthesis CL(20:3(11Z,14Z,17Z)/16:1(9Z)/14:0/14:0) (SMP0688532)

Organism: Rattus norvegicus
Category: Metabolite Pathway / Metabolic
Propagated by homology from SMP0236195

## Description
Cardiolipin (CL) is an important component of the inner mitochondrial membrane where it constitutes about 20% of the total lipid composition. It is essential for the optimal function of numerous enzymes that are involved in mitochondrial energy metabolism (Wikipedia). Cardiolipin biosynthesis occurs mainly in the mitochondria, but there also exists an alternative synthesis route for CDP-diacylglycerol that takes place in the endoplasmic reticulum. This second route may supplement this pathway. All membrane-localized enzymes are coloured dark green in the image. First, dihydroxyacetone phosphate (or glycerone phosphate) from glycolysis is used by the cytosolic enzyme glycerol-3-phosphate dehydrogenase [NAD(+)] to synthesize sn-glycerol 3-phosphate. Second, the mitochondrial outer membrane enzyme glycerol-3-phosphate acyltransferase esterifies an acyl-group to the sn-1 position of sn-glycerol 3-phosphate to form 1-acyl-sn-glycerol 3-phosphate (lysophosphatidic acid or LPA). Third, the enzyme 1-acyl-sn-glycerol-3-phosphate acyltransferase converts LPA into phosphatidic acid (PA or 1,2-diacyl-sn-glycerol 3-phosphate) by esterifying an acyl-group to the sn-2 position of the glycerol backbone. PA is then transferred to the inner mitochondrial membrane to continue cardiolipin synthesis. Fourth, magnesium-dependent phosphatidate cytidylyltransferase catalyzes the conversion of PA into CDP-diacylglycerol. Fifth, CDP-diacylglycerol--glycerol-3-phosphate 3-phosphatidyltransferase synthesizes phosphatidylglycerophosphate (PGP). Sixth, phosphatidylglycerophosphatase and protein-tyrosine phosphatase dephosphorylates PGP to form phosphatidylglycerol (PG). Last, cardiolipin synthase catalyzes the synthesis of cardiolipin by transferring a phosphatidyl group from a second CDP-diacylglycerol to PG. It requires a divalent metal cation cofactor.

## References
PMID 15057822, PMID 22673903, PMID 15489334, PMID 15632090